One subsystem of The Consensus Genome-Scale Metabolic Model of Yeast (SchubertP/DeleteriousGenes), a genome-scale metabolic model of Saccharomyces cerevisiae S288C: 213 reactions and 33 genes (part 1 of 2).

- D-glucose 6-phosphate => 1D-myo-inositol 1-phosphate in the cytoplasm. myo-inositol-1-phosphate synthase (EC 5.5.1.4), encoded by INO1 [YJL153C].
- 1D-myo-inositol 1-phosphate + H2O => myo-inositol + phosphate in the cytoplasm. myo-inositol 1-phosphatase (EC 3.1.3.25), encoded by INM2 [YDR287W] or INM1 [YHR046C]. PMID 10844654.
- 4-diphospho-1D-myo-inositol pentakisphosphate + H2O => H+ + myo-inositol hexakisphosphate + phosphate in the cytoplasm. 4PP-IP5 depyrophosphorylation to IP6 (EC 2.7.4.21, 2.7.4.24, 3.6.1.52, 3.6.1.60), encoded by VIP1 [YLR410W] or DDP1 [YOR163W]. PMID 17412958.
- 5-diphospho-1D-myo-inositol pentakisphosphate + H2O => H+ + myo-inositol hexakisphosphate + phosphate in the cytoplasm. 5-diphosphoinositol-1,2,3,4,6-pentakisphosphate diphosphohydrolase (EC 3.6.1.52, 3.6.1.60), encoded by DDP1 [YOR163W]. PMID 10419486.
- 5-diphospho-1D-myo-inositol pentakisphosphate + 2 H+ + phosphate <=> 4,5-bis(diphospho)-1D-myo-inositol tetrakisphosphate + H2O in the cytoplasm. 5PP-IP5 pyrophosphorylation to 4,5-PP2-IP4 (EC 2.7.4.21, 2.7.4.24), encoded by VIP1 [YLR410W]. PMID 17412958.
- 5-diphospho-1D-myo-inositol pentakisphosphate + 2 H+ + phosphate <=> 5,6-bis(diphospho)-1D-myo-inositol tetrakisphosphate + H2O in the cytoplasm. 5PP-IP5 pyrophosphorylation to 5,6-PP2-IP4 (EC 2.7.4.21, 2.7.4.24), encoded by VIP1 [YLR410W]. PMID 17412958.
- 5,6-bis(diphospho)-1D-myo-inositol tetrakisphosphate + 3 H2O => 3 H+ + myo-inositol 1,3,4,5,6-pentakisphosphate + 3 phosphate in the cytoplasm. diphosphoinositol-1,3,4,6-tetrakisphosphate diphosphohydrolase (EC 3.6.1.52, 3.6.1.60), encoded by DDP1 [YOR163W]. PMID 10419486.
- 6-diphospho-1D-myo-inositol pentakisphosphate + H2O => H+ + myo-inositol hexakisphosphate + phosphate in the cytoplasm. 6PP-IP5 depyrophosphorylation to IP6 (EC 2.7.4.21, 2.7.4.24, 3.6.1.52, 3.6.1.60), encoded by VIP1 [YLR410W] or DDP1 [YOR163W]. PMID 17412958.
- CDP-diacylglycerol (1-16:0, 2-16:1) + myo-inositol => 2 H+ + CMP + 1-phosphatidyl-1D-myo-inositol (1-16:0, 2-16:1) in the endoplasmic reticulum membrane. PI synthase (1-16:0, 2-16:1), ER membrane (EC 2.7.8.11), encoded by PIS1 [YPR113W]. PMID 22345606.
- CDP-diacylglycerol (1-16:1, 2-16:1) + myo-inositol => 2 H+ + CMP + 1-phosphatidyl-1D-myo-inositol (1-16:1, 2-16:1) in the endoplasmic reticulum membrane. PI synthase (1-16:1, 2-16:1), ER membrane (EC 2.7.8.11), encoded by PIS1 [YPR113W]. PMID 22345606.
- CDP-diacylglycerol (1-18:0, 2-16:1) + myo-inositol => 2 H+ + CMP + 1-phosphatidyl-1D-myo-inositol (1-18:0, 2-16:1) in the endoplasmic reticulum membrane. PI synthase (1-18:0, 2-16:1), ER membrane (EC 2.7.8.11), encoded by PIS1 [YPR113W]. PMID 22345606.
- CDP-diacylglycerol (1-18:1, 2-16:1) + myo-inositol => 2 H+ + CMP + 1-phosphatidyl-1D-myo-inositol (1-18:1, 2-16:1) in the endoplasmic reticulum membrane. PI synthase (1-18:1, 2-16:1), ER membrane (EC 2.7.8.11), encoded by PIS1 [YPR113W]. PMID 22345606.
- CDP-diacylglycerol (1-16:0, 2-18:1) + myo-inositol => 2 H+ + CMP + 1-phosphatidyl-1D-myo-inositol (1-16:0, 2-18:1) in the endoplasmic reticulum membrane. PI synthase (1-16:0, 2-18:1), ER membrane (EC 2.7.8.11), encoded by PIS1 [YPR113W]. PMID 22345606.
- CDP-diacylglycerol (1-16:1, 2-18:1) + myo-inositol => 2 H+ + CMP + 1-phosphatidyl-1D-myo-inositol (1-16:1, 2-18:1) in the endoplasmic reticulum membrane. PI synthase (1-16:1, 2-18:1), ER membrane (EC 2.7.8.11), encoded by PIS1 [YPR113W]. PMID 22345606.
- CDP-diacylglycerol (1-18:0, 2-18:1) + myo-inositol => 2 H+ + CMP + 1-phosphatidyl-1D-myo-inositol (1-18:0, 2-18:1) in the endoplasmic reticulum membrane. PI synthase (1-18:0, 2-18:1), ER membrane (EC 2.7.8.11), encoded by PIS1 [YPR113W]. PMID 22345606.
- CDP-diacylglycerol (1-18:1, 2-18:1) + myo-inositol => 2 H+ + CMP + 1-phosphatidyl-1D-myo-inositol (1-18:1, 2-18:1) in the endoplasmic reticulum membrane. PI synthase (1-18:1, 2-18:1), ER membrane (EC 2.7.8.11), encoded by PIS1 [YPR113W]. PMID 22345606.
- H+ + 1-phosphatidyl-1D-myo-inositol (1-16:0, 2-16:1) + ATP => ADP + 1-phosphatidyl-1D-myo-inositol 4-phosphate (1-16:0, 2-16:1) in the vacuolar membrane. phosphatidylinositol 4-kinase (1-16:0, 2-16:1), vacuolar membrane (EC 2.7.1.67), encoded by LSB6 [YJL100W]. PMID 22345606.
- H+ + ATP + 1-phosphatidyl-1D-myo-inositol (1-16:1, 2-16:1) => ADP + 1-phosphatidyl-1D-myo-inositol 4-phosphate (1-16:1, 2-16:1) in the vacuolar membrane. phosphatidylinositol 4-kinase (1-16:1, 2-16:1), vacuolar membrane (EC 2.7.1.67), encoded by LSB6 [YJL100W]. PMID 22345606.
- H+ + ATP + 1-phosphatidyl-1D-myo-inositol (1-18:0, 2-16:1) => ADP + 1-phosphatidyl-1D-myo-inositol 4-phosphate (1-18:0, 2-16:1) in the vacuolar membrane. phosphatidylinositol 4-kinase (1-18:0, 2-16:1), vacuolar membrane (EC 2.7.1.67), encoded by LSB6 [YJL100W]. PMID 22345606.
- H+ + ATP + 1-phosphatidyl-1D-myo-inositol (1-18:1, 2-16:1) => ADP + 1-phosphatidyl-1D-myo-inositol 4-phosphate (1-18:1, 2-16:1) in the vacuolar membrane. phosphatidylinositol 4-kinase (1-18:1, 2-16:1), vacuolar membrane (EC 2.7.1.67), encoded by LSB6 [YJL100W]. PMID 22345606.
- H+ + ATP + 1-phosphatidyl-1D-myo-inositol (1-16:0, 2-18:1) => ADP + 1-phosphatidyl-1D-myo-inositol 4-phosphate (1-16:0, 2-18:1) in the vacuolar membrane. phosphatidylinositol 4-kinase (1-16:0, 2-18:1), vacuolar membrane (EC 2.7.1.67), encoded by LSB6 [YJL100W]. PMID 22345606.
- H+ + ATP + 1-phosphatidyl-1D-myo-inositol (1-16:1, 2-18:1) => ADP + 1-phosphatidyl-1D-myo-inositol 4-phosphate (1-16:1, 2-18:1) in the vacuolar membrane. phosphatidylinositol 4-kinase (1-16:1, 2-18:1), vacuolar membrane (EC 2.7.1.67), encoded by LSB6 [YJL100W]. PMID 22345606.
- H+ + ATP + 1-phosphatidyl-1D-myo-inositol (1-18:0, 2-18:1) => ADP + 1-phosphatidyl-1D-myo-inositol 4-phosphate (1-18:0, 2-18:1) in the vacuolar membrane. phosphatidylinositol 4-kinase (1-18:0, 2-18:1), vacuolar membrane (EC 2.7.1.67), encoded by LSB6 [YJL100W]. PMID 22345606.
- H+ + ATP + 1-phosphatidyl-1D-myo-inositol (1-18:1, 2-18:1) => ADP + 1-phosphatidyl-1D-myo-inositol 4-phosphate (1-18:1, 2-18:1) in the vacuolar membrane. phosphatidylinositol 4-kinase (1-18:1, 2-18:1), vacuolar membrane (EC 2.7.1.67), encoded by LSB6 [YJL100W]. PMID 22345606.
- ATP + H+ + 1-phosphatidyl-1D-myo-inositol (1-16:0, 2-16:1) => ADP + 1-phosphatidyl-1D-myo-inositol 4-phosphate (1-16:0, 2-16:1) in the nucleus. phosphatidylinositol 4-kinase (1-16:0, 2-16:1), nucleus (EC 2.7.1.67), encoded by PIK1 [YNL267W]. PMID 22345606.
- ATP + H+ + 1-phosphatidyl-1D-myo-inositol 4-phosphate (1-16:0, 2-16:1) => ADP + 1-phosphatidyl-1D-myo-inositol 4,5-bisphosphate (1-16:0, 2-16:1) in the nucleus. PI 4-P 5-kinase (1-16:0, 2-16:1), nucleus (EC 2.7.1.68), encoded by MSS4 [YDR208W]. PMID 22345606.
- H2O + 1-phosphatidyl-1D-myo-inositol 4,5-bisphosphate (1-16:0, 2-16:1) => 1D-myo-inositol 1,4,5-trisphosphate + 6 H+ + diglyceride (1-16:0, 2-16:1) in the nucleus. PI 4,5-P2 phospholipase C (1-16:0, 2-16:1), nucleus (EC 3.1.4.11), encoded by PLC1 [YPL268W]. PMID 17382260.
- 1D-myo-inositol 1,4,5-trisphosphate + ATP => 1D-myo-inositol 1,4,5,6-tetrakisphosphate + ADP + H+ in the nucleus. inositol-1,4,5-triphosphate 6-kinase, nucleus (EC 2.7.1.151), encoded by ARG82 [YDR173C]. PMID 11956213.
- 1D-myo-inositol 1,4,5,6-tetrakisphosphate + ATP => ADP + H+ + myo-inositol 1,3,4,5,6-pentakisphosphate in the nucleus. inositol-1,4,5,6- tetrakisphosphate 3-kinase, nucleus (EC 2.7.1.151), encoded by ARG82 [YDR173C]. PMID 11956213.
- ATP + myo-inositol 1,3,4,5,6-pentakisphosphate => ADP + H+ + myo-inositol hexakisphosphate in the nucleus. inositol-1,3,4,5,6-pentakisphosphate 2-kinase (EC 2.7.1.158), encoded by IPK1 [YDR315C]. PMID 10960485.
- 1D-myo-inositol 1,4,5-trisphosphate + ATP => 1D-myo-inositol 1,3,4,5-tetrakisphosphate + ADP + H+ in the nucleus. inositol-1,4,5-trisphosphate 3-kinase, nucleus (EC 2.7.1.151), encoded by ARG82 [YDR173C]. PMID 11956213.
- 1D-myo-inositol 1,3,4,5-tetrakisphosphate + ATP => ADP + H+ + myo-inositol 1,3,4,5,6-pentakisphosphate in the nucleus. inositol-1,3,4,5-triphosphate 6-kinase, nucleus (EC 2.7.1.151), encoded by ARG82 [YDR173C]. PMID 11956213.
- ATP + H+ + 1-phosphatidyl-1D-myo-inositol (1-16:1, 2-16:1) => ADP + 1-phosphatidyl-1D-myo-inositol 4-phosphate (1-16:1, 2-16:1) in the nucleus. phosphatidylinositol 4-kinase (1-16:1, 2-16:1), nucleus (EC 2.7.1.67), encoded by PIK1 [YNL267W]. PMID 22345606.
- ATP + H+ + 1-phosphatidyl-1D-myo-inositol 4-phosphate (1-16:1, 2-16:1) => ADP + 1-phosphatidyl-1D-myo-inositol 4,5-bisphosphate (1-16:1, 2-16:1) in the nucleus. PI 4-P 5-kinase (1-16:1, 2-16:1), nucleus (EC 2.7.1.68), encoded by MSS4 [YDR208W]. PMID 22345606.
- H2O + 1-phosphatidyl-1D-myo-inositol 4,5-bisphosphate (1-16:1, 2-16:1) => 1D-myo-inositol 1,4,5-trisphosphate + 6 H+ + diglyceride (1-16:1, 2-16:1) in the nucleus. PI 4,5-P2 phospholipase C (1-16:1, 2-16:1), nucleus (EC 3.1.4.11), encoded by PLC1 [YPL268W]. PMID 17382260.
- ATP + H+ + 1-phosphatidyl-1D-myo-inositol (1-18:0, 2-16:1) => ADP + 1-phosphatidyl-1D-myo-inositol 4-phosphate (1-18:0, 2-16:1) in the nucleus. phosphatidylinositol 4-kinase (1-18:0, 2-16:1), nucleus (EC 2.7.1.67), encoded by PIK1 [YNL267W]. PMID 22345606.
- ATP + H+ + 1-phosphatidyl-1D-myo-inositol 4-phosphate (1-18:0, 2-16:1) => ADP + 1-phosphatidyl-1D-myo-inositol 4,5-bisphosphate (1-18:0, 2-16:1) in the nucleus. PI 4-P 5-kinase (1-18:0, 2-16:1), nucleus (EC 2.7.1.68), encoded by MSS4 [YDR208W]. PMID 22345606.
- H2O + 1-phosphatidyl-1D-myo-inositol 4,5-bisphosphate (1-18:0, 2-16:1) => 1D-myo-inositol 1,4,5-trisphosphate + 6 H+ + diglyceride (1-18:0, 2-16:1) in the nucleus. PI 4,5-P2 phospholipase C (1-18:0, 2-16:1), nucleus (EC 3.1.4.11), encoded by PLC1 [YPL268W]. PMID 17382260.
- ATP + H+ + 1-phosphatidyl-1D-myo-inositol (1-18:1, 2-16:1) => ADP + 1-phosphatidyl-1D-myo-inositol 4-phosphate (1-18:1, 2-16:1) in the nucleus. phosphatidylinositol 4-kinase (1-18:1, 2-16:1), nucleus (EC 2.7.1.67), encoded by PIK1 [YNL267W]. PMID 22345606.
- ATP + H+ + 1-phosphatidyl-1D-myo-inositol 4-phosphate (1-18:1, 2-16:1) => ADP + 1-phosphatidyl-1D-myo-inositol 4,5-bisphosphate (1-18:1, 2-16:1) in the nucleus. PI 4-P 5-kinase (1-18:1, 2-16:1), nucleus (EC 2.7.1.68), encoded by MSS4 [YDR208W]. PMID 22345606.
- H2O + 1-phosphatidyl-1D-myo-inositol 4,5-bisphosphate (1-18:1, 2-16:1) => 1D-myo-inositol 1,4,5-trisphosphate + 6 H+ + diglyceride (1-18:1, 2-16:1) in the nucleus. PI 4,5-P2 phospholipase C (1-18:1, 2-16:1), nucleus (EC 3.1.4.11), encoded by PLC1 [YPL268W]. PMID 17382260.
- ATP + H+ + 1-phosphatidyl-1D-myo-inositol (1-16:0, 2-18:1) => ADP + 1-phosphatidyl-1D-myo-inositol 4-phosphate (1-16:0, 2-18:1) in the nucleus. phosphatidylinositol 4-kinase (1-16:0, 2-18:1), nucleus (EC 2.7.1.67), encoded by PIK1 [YNL267W]. PMID 22345606.
- ATP + H+ + 1-phosphatidyl-1D-myo-inositol 4-phosphate (1-16:0, 2-18:1) => ADP + 1-phosphatidyl-1D-myo-inositol 4,5-bisphosphate (1-16:0, 2-18:1) in the nucleus. PI 4-P 5-kinase (1-16:0, 2-18:1), nucleus (EC 2.7.1.68), encoded by MSS4 [YDR208W]. PMID 22345606.
- H2O + 1-phosphatidyl-1D-myo-inositol 4,5-bisphosphate (1-16:0, 2-18:1) => 1D-myo-inositol 1,4,5-trisphosphate + 6 H+ + diglyceride (1-16:0, 2-18:1) in the nucleus. PI 4,5-P2 phospholipase C (1-16:0, 2-18:1), nucleus (EC 3.1.4.11), encoded by PLC1 [YPL268W]. PMID 17382260.
- ATP + H+ + 1-phosphatidyl-1D-myo-inositol (1-16:1, 2-18:1) => ADP + 1-phosphatidyl-1D-myo-inositol 4-phosphate (1-16:1, 2-18:1) in the nucleus. phosphatidylinositol 4-kinase (1-16:1, 2-18:1), nucleus (EC 2.7.1.67), encoded by PIK1 [YNL267W]. PMID 22345606.
- ATP + H+ + 1-phosphatidyl-1D-myo-inositol 4-phosphate (1-16:1, 2-18:1) => ADP + 1-phosphatidyl-1D-myo-inositol 4,5-bisphosphate (1-16:1, 2-18:1) in the nucleus. PI 4-P 5-kinase (1-16:1, 2-18:1), nucleus (EC 2.7.1.68), encoded by MSS4 [YDR208W]. PMID 22345606.
- H2O + 1-phosphatidyl-1D-myo-inositol 4,5-bisphosphate (1-16:1, 2-18:1) => 1D-myo-inositol 1,4,5-trisphosphate + 6 H+ + diglyceride (1-16:1, 2-18:1) in the nucleus. PI 4,5-P2 phospholipase C (1-16:1, 2-18:1), nucleus (EC 3.1.4.11), encoded by PLC1 [YPL268W]. PMID 17382260.
- ATP + H+ + 1-phosphatidyl-1D-myo-inositol (1-18:0, 2-18:1) => ADP + 1-phosphatidyl-1D-myo-inositol 4-phosphate (1-18:0, 2-18:1) in the nucleus. phosphatidylinositol 4-kinase (1-18:0, 2-18:1), nucleus (EC 2.7.1.67), encoded by PIK1 [YNL267W]. PMID 22345606.
- ATP + H+ + 1-phosphatidyl-1D-myo-inositol 4-phosphate (1-18:0, 2-18:1) => ADP + 1-phosphatidyl-1D-myo-inositol 4,5-bisphosphate (1-18:0, 2-18:1) in the nucleus. PI 4-P 5-kinase (1-18:0, 2-18:1), nucleus (EC 2.7.1.68), encoded by MSS4 [YDR208W]. PMID 22345606.
- H2O + 1-phosphatidyl-1D-myo-inositol 4,5-bisphosphate (1-18:0, 2-18:1) => 1D-myo-inositol 1,4,5-trisphosphate + 6 H+ + diglyceride (1-18:0, 2-18:1) in the nucleus. PI 4,5-P2 phospholipase C (1-18:0, 2-18:1), nucleus (EC 3.1.4.11), encoded by PLC1 [YPL268W]. PMID 17382260.
- ATP + H+ + 1-phosphatidyl-1D-myo-inositol (1-18:1, 2-18:1) => ADP + 1-phosphatidyl-1D-myo-inositol 4-phosphate (1-18:1, 2-18:1) in the nucleus. phosphatidylinositol 4-kinase (1-18:1, 2-18:1), nucleus (EC 2.7.1.67), encoded by PIK1 [YNL267W]. PMID 22345606.
- ATP + H+ + 1-phosphatidyl-1D-myo-inositol 4-phosphate (1-18:1, 2-18:1) => ADP + 1-phosphatidyl-1D-myo-inositol 4,5-bisphosphate (1-18:1, 2-18:1) in the nucleus. PI 4-P 5-kinase (1-18:1, 2-18:1), nucleus (EC 2.7.1.68), encoded by MSS4 [YDR208W]. PMID 22345606.
- H2O + 1-phosphatidyl-1D-myo-inositol 4,5-bisphosphate (1-18:1, 2-18:1) => 1D-myo-inositol 1,4,5-trisphosphate + 6 H+ + diglyceride (1-18:1, 2-18:1) in the nucleus. PI 4,5-P2 phospholipase C (1-18:1, 2-18:1), nucleus (EC 3.1.4.11), encoded by PLC1 [YPL268W]. PMID 17382260.
- H+ + 1-phosphatidyl-1D-myo-inositol (1-16:0, 2-16:1) + ATP => ADP + 1-phosphatidyl-1D-myo-inositol 3-phosphate (1-16:0, 2-16:1) in the vacuolar membrane. phosphatidylinositol 3-kinase (1-16:0, 2-16:1), vacuolar membrane (EC 2.7.1.137, 2.7.11.1), encoded by (VPS15 [YBR097W] and ATG14 [YBR128C] and ATG38 [YLR211C] and VPS34 [YLR240W] and VPS30 [YPL120W]) or (VPS15 [YBR097W] and VPS34 [YLR240W] and VPS38 [YLR360W] and VPS30 [YPL120W]) or (VPS15 [YBR097W] and VPS34 [YLR240W]). PMID 22345606.
- H+ + ATP + 1-phosphatidyl-1D-myo-inositol 3-phosphate (1-16:0, 2-16:1) => ADP + 1-phosphatidyl-1D-myo-inositol 3,5-bisphosphate (1-16:0, 2-16:1) in the vacuolar membrane. PI 3-P 5-kinase (1-16:0, 2-16:1), vacuolar membrane (EC 2.7.1.150), encoded by FAB1 [YFR019W]. PMID 22345606.
- H2O + 1-phosphatidyl-1D-myo-inositol 3,5-bisphosphate (1-16:0, 2-16:1) => phosphate + 2 H+ + 1-phosphatidyl-1D-myo-inositol 3-phosphate (1-16:0, 2-16:1) in the vacuolar membrane. PI 3,5-P2 phosphatase (1-16:0, 2-16:1), vacuolar membrane (EC 3.1.3.-), encoded by FAB1 [YFR019W] and ATG18 [YFR021W] and VAC14 [YLR386W] and VAC7 [YNL054W] and FIG4 [YNL325C]. PMID 22345606.
- H+ + ATP + 1-phosphatidyl-1D-myo-inositol (1-16:1, 2-16:1) => ADP + 1-phosphatidyl-1D-myo-inositol 3-phosphate (1-16:1, 2-16:1) in the vacuolar membrane. phosphatidylinositol 3-kinase (1-16:1, 2-16:1), vacuolar membrane (EC 2.7.1.137, 2.7.11.1), encoded by (VPS15 [YBR097W] and ATG14 [YBR128C] and ATG38 [YLR211C] and VPS34 [YLR240W] and VPS30 [YPL120W]) or (VPS15 [YBR097W] and VPS34 [YLR240W] and VPS38 [YLR360W] and VPS30 [YPL120W]) or (VPS15 [YBR097W] and VPS34 [YLR240W]). PMID 22345606.
- H+ + ATP + 1-phosphatidyl-1D-myo-inositol 3-phosphate (1-16:1, 2-16:1) => ADP + 1-phosphatidyl-1D-myo-inositol 3,5-bisphosphate (1-16:1, 2-16:1) in the vacuolar membrane. PI 3-P 5-kinase (1-16:1, 2-16:1), vacuolar membrane (EC 2.7.1.150), encoded by FAB1 [YFR019W]. PMID 22345606.
- H2O + 1-phosphatidyl-1D-myo-inositol 3,5-bisphosphate (1-16:1, 2-16:1) => phosphate + 2 H+ + 1-phosphatidyl-1D-myo-inositol 3-phosphate (1-16:1, 2-16:1) in the vacuolar membrane. PI 3,5-P2 phosphatase (1-16:1, 2-16:1), vacuolar membrane (EC 3.1.3.-), encoded by FAB1 [YFR019W] and ATG18 [YFR021W] and VAC14 [YLR386W] and VAC7 [YNL054W] and FIG4 [YNL325C]. PMID 22345606.
- H+ + ATP + 1-phosphatidyl-1D-myo-inositol (1-18:0, 2-16:1) => ADP + 1-phosphatidyl-1D-myo-inositol 3-phosphate (1-18:0, 2-16:1) in the vacuolar membrane. phosphatidylinositol 3-kinase (1-18:0, 2-16:1), vacuolar membrane (EC 2.7.1.137, 2.7.11.1), encoded by (VPS15 [YBR097W] and ATG14 [YBR128C] and ATG38 [YLR211C] and VPS34 [YLR240W] and VPS30 [YPL120W]) or (VPS15 [YBR097W] and VPS34 [YLR240W] and VPS38 [YLR360W] and VPS30 [YPL120W]) or (VPS15 [YBR097W] and VPS34 [YLR240W]). PMID 22345606.
- H+ + ATP + 1-phosphatidyl-1D-myo-inositol 3-phosphate (1-18:0, 2-16:1) => ADP + 1-phosphatidyl-1D-myo-inositol 3,5-bisphosphate (1-18:0, 2-16:1) in the vacuolar membrane. PI 3-P 5-kinase (1-18:0, 2-16:1), vacuolar membrane (EC 2.7.1.150), encoded by FAB1 [YFR019W]. PMID 22345606.
- H2O + 1-phosphatidyl-1D-myo-inositol 3,5-bisphosphate (1-18:0, 2-16:1) => phosphate + 2 H+ + 1-phosphatidyl-1D-myo-inositol 3-phosphate (1-18:0, 2-16:1) in the vacuolar membrane. PI 3,5-P2 phosphatase (1-18:0, 2-16:1), vacuolar membrane (EC 3.1.3.-), encoded by FAB1 [YFR019W] and ATG18 [YFR021W] and VAC14 [YLR386W] and VAC7 [YNL054W] and FIG4 [YNL325C]. PMID 22345606.
- H+ + ATP + 1-phosphatidyl-1D-myo-inositol (1-18:1, 2-16:1) => ADP + 1-phosphatidyl-1D-myo-inositol 3-phosphate (1-18:1, 2-16:1) in the vacuolar membrane. phosphatidylinositol 3-kinase (1-18:1, 2-16:1), vacuolar membrane (EC 2.7.1.137, 2.7.11.1), encoded by (VPS15 [YBR097W] and ATG14 [YBR128C] and ATG38 [YLR211C] and VPS34 [YLR240W] and VPS30 [YPL120W]) or (VPS15 [YBR097W] and VPS34 [YLR240W] and VPS38 [YLR360W] and VPS30 [YPL120W]) or (VPS15 [YBR097W] and VPS34 [YLR240W]). PMID 22345606.
- H+ + ATP + 1-phosphatidyl-1D-myo-inositol 3-phosphate (1-18:1, 2-16:1) => ADP + 1-phosphatidyl-1D-myo-inositol 3,5-bisphosphate (1-18:1, 2-16:1) in the vacuolar membrane. PI 3-P 5-kinase (1-18:1, 2-16:1), vacuolar membrane (EC 2.7.1.150), encoded by FAB1 [YFR019W]. PMID 22345606.
- H2O + 1-phosphatidyl-1D-myo-inositol 3,5-bisphosphate (1-18:1, 2-16:1) => phosphate + 2 H+ + 1-phosphatidyl-1D-myo-inositol 3-phosphate (1-18:1, 2-16:1) in the vacuolar membrane. PI 3,5-P2 phosphatase (1-18:1, 2-16:1), vacuolar membrane (EC 3.1.3.-), encoded by FAB1 [YFR019W] and ATG18 [YFR021W] and VAC14 [YLR386W] and VAC7 [YNL054W] and FIG4 [YNL325C]. PMID 22345606.
- H+ + ATP + 1-phosphatidyl-1D-myo-inositol (1-16:0, 2-18:1) => ADP + 1-phosphatidyl-1D-myo-inositol 3-phosphate (1-16:0, 2-18:1) in the vacuolar membrane. phosphatidylinositol 3-kinase (1-16:0, 2-18:1), vacuolar membrane (EC 2.7.1.137, 2.7.11.1), encoded by (VPS15 [YBR097W] and ATG14 [YBR128C] and ATG38 [YLR211C] and VPS34 [YLR240W] and VPS30 [YPL120W]) or (VPS15 [YBR097W] and VPS34 [YLR240W] and VPS38 [YLR360W] and VPS30 [YPL120W]) or (VPS15 [YBR097W] and VPS34 [YLR240W]). PMID 22345606.
- H+ + ATP + 1-phosphatidyl-1D-myo-inositol 3-phosphate (1-16:0, 2-18:1) => ADP + 1-phosphatidyl-1D-myo-inositol 3,5-bisphosphate (1-16:0, 2-18:1) in the vacuolar membrane. PI 3-P 5-kinase (1-16:0, 2-18:1), vacuolar membrane (EC 2.7.1.150), encoded by FAB1 [YFR019W]. PMID 22345606.
- H2O + 1-phosphatidyl-1D-myo-inositol 3,5-bisphosphate (1-16:0, 2-18:1) => phosphate + 2 H+ + 1-phosphatidyl-1D-myo-inositol 3-phosphate (1-16:0, 2-18:1) in the vacuolar membrane. PI 3,5-P2 phosphatase (1-16:0, 2-18:1), vacuolar membrane (EC 3.1.3.-), encoded by FAB1 [YFR019W] and ATG18 [YFR021W] and VAC14 [YLR386W] and VAC7 [YNL054W] and FIG4 [YNL325C]. PMID 22345606.
- H+ + ATP + 1-phosphatidyl-1D-myo-inositol (1-16:1, 2-18:1) => ADP + 1-phosphatidyl-1D-myo-inositol 3-phosphate (1-16:1, 2-18:1) in the vacuolar membrane. phosphatidylinositol 3-kinase (1-16:1, 2-18:1), vacuolar membrane (EC 2.7.1.137, 2.7.11.1), encoded by (VPS15 [YBR097W] and ATG14 [YBR128C] and ATG38 [YLR211C] and VPS34 [YLR240W] and VPS30 [YPL120W]) or (VPS15 [YBR097W] and VPS34 [YLR240W] and VPS38 [YLR360W] and VPS30 [YPL120W]) or (VPS15 [YBR097W] and VPS34 [YLR240W]). PMID 22345606.
- H+ + ATP + 1-phosphatidyl-1D-myo-inositol 3-phosphate (1-16:1, 2-18:1) => ADP + 1-phosphatidyl-1D-myo-inositol 3,5-bisphosphate (1-16:1, 2-18:1) in the vacuolar membrane. PI 3-P 5-kinase (1-16:1, 2-18:1), vacuolar membrane (EC 2.7.1.150), encoded by FAB1 [YFR019W]. PMID 22345606.
- H2O + 1-phosphatidyl-1D-myo-inositol 3,5-bisphosphate (1-16:1, 2-18:1) => phosphate + 2 H+ + 1-phosphatidyl-1D-myo-inositol 3-phosphate (1-16:1, 2-18:1) in the vacuolar membrane. PI 3,5-P2 phosphatase (1-16:1, 2-18:1), vacuolar membrane (EC 3.1.3.-), encoded by FAB1 [YFR019W] and ATG18 [YFR021W] and VAC14 [YLR386W] and VAC7 [YNL054W] and FIG4 [YNL325C]. PMID 22345606.
- H+ + ATP + 1-phosphatidyl-1D-myo-inositol (1-18:0, 2-18:1) => ADP + 1-phosphatidyl-1D-myo-inositol 3-phosphate (1-18:0, 2-18:1) in the vacuolar membrane. phosphatidylinositol 3-kinase (1-18:0, 2-18:1), vacuolar membrane (EC 2.7.1.137, 2.7.11.1), encoded by (VPS15 [YBR097W] and ATG14 [YBR128C] and ATG38 [YLR211C] and VPS34 [YLR240W] and VPS30 [YPL120W]) or (VPS15 [YBR097W] and VPS34 [YLR240W] and VPS38 [YLR360W] and VPS30 [YPL120W]) or (VPS15 [YBR097W] and VPS34 [YLR240W]). PMID 22345606.
- H+ + ATP + 1-phosphatidyl-1D-myo-inositol 3-phosphate (1-18:0, 2-18:1) => ADP + 1-phosphatidyl-1D-myo-inositol 3,5-bisphosphate (1-18:0, 2-18:1) in the vacuolar membrane. PI 3-P 5-kinase (1-18:0, 2-18:1), vacuolar membrane (EC 2.7.1.150), encoded by FAB1 [YFR019W]. PMID 22345606.
- H2O + 1-phosphatidyl-1D-myo-inositol 3,5-bisphosphate (1-18:0, 2-18:1) => phosphate + 2 H+ + 1-phosphatidyl-1D-myo-inositol 3-phosphate (1-18:0, 2-18:1) in the vacuolar membrane. PI 3,5-P2 phosphatase (1-18:0, 2-18:1), vacuolar membrane (EC 3.1.3.-), encoded by FAB1 [YFR019W] and ATG18 [YFR021W] and VAC14 [YLR386W] and VAC7 [YNL054W] and FIG4 [YNL325C]. PMID 22345606.
- H+ + ATP + 1-phosphatidyl-1D-myo-inositol (1-18:1, 2-18:1) => ADP + 1-phosphatidyl-1D-myo-inositol 3-phosphate (1-18:1, 2-18:1) in the vacuolar membrane. phosphatidylinositol 3-kinase (1-18:1, 2-18:1), vacuolar membrane (EC 2.7.1.137, 2.7.11.1), encoded by (VPS15 [YBR097W] and ATG14 [YBR128C] and ATG38 [YLR211C] and VPS34 [YLR240W] and VPS30 [YPL120W]) or (VPS15 [YBR097W] and VPS34 [YLR240W] and VPS38 [YLR360W] and VPS30 [YPL120W]) or (VPS15 [YBR097W] and VPS34 [YLR240W]). PMID 22345606.
- H+ + ATP + 1-phosphatidyl-1D-myo-inositol 3-phosphate (1-18:1, 2-18:1) => ADP + 1-phosphatidyl-1D-myo-inositol 3,5-bisphosphate (1-18:1, 2-18:1) in the vacuolar membrane. PI 3-P 5-kinase (1-18:1, 2-18:1), vacuolar membrane (EC 2.7.1.150), encoded by FAB1 [YFR019W]. PMID 22345606.
- H2O + 1-phosphatidyl-1D-myo-inositol 3,5-bisphosphate (1-18:1, 2-18:1) => phosphate + 2 H+ + 1-phosphatidyl-1D-myo-inositol 3-phosphate (1-18:1, 2-18:1) in the vacuolar membrane. PI 3,5-P2 phosphatase (1-18:1, 2-18:1), vacuolar membrane (EC 3.1.3.-), encoded by FAB1 [YFR019W] and ATG18 [YFR021W] and VAC14 [YLR386W] and VAC7 [YNL054W] and FIG4 [YNL325C]. PMID 22345606.
- H2O + 1-phosphatidyl-1D-myo-inositol 4,5-bisphosphate (1-16:0, 2-16:1) => 6 H+ + diglyceride (1-16:0, 2-16:1) + 1D-myo-inositol 1,4,5-trisphosphate in the cytoplasm. PI 4,5-P2 phospholipase C (1-16:0, 2-16:1), cytoplasm (EC 3.1.4.11), encoded by PLC1 [YPL268W]. PMID 17382260.
- H2O + 1-phosphatidyl-1D-myo-inositol 4,5-bisphosphate (1-16:1, 2-16:1) => 6 H+ + 1D-myo-inositol 1,4,5-trisphosphate + diglyceride (1-16:1, 2-16:1) in the cytoplasm. PI 4,5-P2 phospholipase C (1-16:1, 2-16:1), cytoplasm (EC 3.1.4.11), encoded by PLC1 [YPL268W]. PMID 17382260.
- H2O + 1-phosphatidyl-1D-myo-inositol 4,5-bisphosphate (1-18:0, 2-16:1) => 6 H+ + 1D-myo-inositol 1,4,5-trisphosphate + diglyceride (1-18:0, 2-16:1) in the cytoplasm. PI 4,5-P2 phospholipase C (1-18:0, 2-16:1), cytoplasm (EC 3.1.4.11), encoded by PLC1 [YPL268W]. PMID 17382260.
- H2O + 1-phosphatidyl-1D-myo-inositol 4,5-bisphosphate (1-18:1, 2-16:1) => 6 H+ + 1D-myo-inositol 1,4,5-trisphosphate + diglyceride (1-18:1, 2-16:1) in the cytoplasm. PI 4,5-P2 phospholipase C (1-18:1, 2-16:1), cytoplasm (EC 3.1.4.11), encoded by PLC1 [YPL268W]. PMID 17382260.
- H2O + 1-phosphatidyl-1D-myo-inositol 4,5-bisphosphate (1-16:0, 2-18:1) => 6 H+ + 1D-myo-inositol 1,4,5-trisphosphate + diglyceride (1-16:0, 2-18:1) in the cytoplasm. PI 4,5-P2 phospholipase C (1-16:0, 2-18:1), cytoplasm (EC 3.1.4.11), encoded by PLC1 [YPL268W]. PMID 17382260.
- H2O + 1-phosphatidyl-1D-myo-inositol 4,5-bisphosphate (1-16:1, 2-18:1) => 6 H+ + 1D-myo-inositol 1,4,5-trisphosphate + diglyceride (1-16:1, 2-18:1) in the cytoplasm. PI 4,5-P2 phospholipase C (1-16:1, 2-18:1), cytoplasm (EC 3.1.4.11), encoded by PLC1 [YPL268W]. PMID 17382260.
- H2O + 1-phosphatidyl-1D-myo-inositol 4,5-bisphosphate (1-18:0, 2-18:1) => 6 H+ + 1D-myo-inositol 1,4,5-trisphosphate + diglyceride (1-18:0, 2-18:1) in the cytoplasm. PI 4,5-P2 phospholipase C (1-18:0, 2-18:1), cytoplasm (EC 3.1.4.11), encoded by PLC1 [YPL268W]. PMID 17382260.
- H2O + 1-phosphatidyl-1D-myo-inositol 4,5-bisphosphate (1-18:1, 2-18:1) => 6 H+ + 1D-myo-inositol 1,4,5-trisphosphate + diglyceride (1-18:1, 2-18:1) in the cytoplasm. PI 4,5-P2 phospholipase C (1-18:1, 2-18:1), cytoplasm (EC 3.1.4.11), encoded by PLC1 [YPL268W]. PMID 17382260.
- H2O + 1-phosphatidyl-1D-myo-inositol 3-phosphate (1-16:0, 2-16:1) => 2 H+ + phosphate + 1-phosphatidyl-1D-myo-inositol (1-16:0, 2-16:1) in the endoplasmic reticulum membrane. PI 3-P phosphatase (1-16:0, 2-16:1), ER membrane (EC 3.1.3.-), encoded by SAC1 [YKL212W]. PMID 22345606.
- H2O + 1-phosphatidyl-1D-myo-inositol 3-phosphate (1-16:1, 2-16:1) => 2 H+ + phosphate + 1-phosphatidyl-1D-myo-inositol (1-16:1, 2-16:1) in the endoplasmic reticulum membrane. PI 3-P phosphatase (1-16:1, 2-16:1), ER membrane (EC 3.1.3.-), encoded by SAC1 [YKL212W]. PMID 22345606.
- H2O + 1-phosphatidyl-1D-myo-inositol 3-phosphate (1-18:0, 2-16:1) => 2 H+ + phosphate + 1-phosphatidyl-1D-myo-inositol (1-18:0, 2-16:1) in the endoplasmic reticulum membrane. PI 3-P phosphatase (1-18:0, 2-16:1), ER membrane (EC 3.1.3.-), encoded by SAC1 [YKL212W]. PMID 22345606.
- H2O + 1-phosphatidyl-1D-myo-inositol 3-phosphate (1-18:1, 2-16:1) => 2 H+ + phosphate + 1-phosphatidyl-1D-myo-inositol (1-18:1, 2-16:1) in the endoplasmic reticulum membrane. PI 3-P phosphatase (1-18:1, 2-16:1), ER membrane (EC 3.1.3.-), encoded by SAC1 [YKL212W]. PMID 22345606.
- H2O + 1-phosphatidyl-1D-myo-inositol 3-phosphate (1-16:0, 2-18:1) => 2 H+ + phosphate + 1-phosphatidyl-1D-myo-inositol (1-16:0, 2-18:1) in the endoplasmic reticulum membrane. PI 3-P phosphatase (1-16:0, 2-18:1), ER membrane (EC 3.1.3.-), encoded by SAC1 [YKL212W]. PMID 22345606.
- H2O + 1-phosphatidyl-1D-myo-inositol 3-phosphate (1-16:1, 2-18:1) => 2 H+ + phosphate + 1-phosphatidyl-1D-myo-inositol (1-16:1, 2-18:1) in the endoplasmic reticulum membrane. PI 3-P phosphatase (1-16:1, 2-18:1), ER membrane (EC 3.1.3.-), encoded by SAC1 [YKL212W]. PMID 22345606.
- H2O + 1-phosphatidyl-1D-myo-inositol 3-phosphate (1-18:0, 2-18:1) => 2 H+ + phosphate + 1-phosphatidyl-1D-myo-inositol (1-18:0, 2-18:1) in the endoplasmic reticulum membrane. PI 3-P phosphatase (1-18:0, 2-18:1), ER membrane (EC 3.1.3.-), encoded by SAC1 [YKL212W]. PMID 22345606.
- H2O + 1-phosphatidyl-1D-myo-inositol 3-phosphate (1-18:1, 2-18:1) => 2 H+ + phosphate + 1-phosphatidyl-1D-myo-inositol (1-18:1, 2-18:1) in the endoplasmic reticulum membrane. PI 3-P phosphatase (1-18:1, 2-18:1), ER membrane (EC 3.1.3.-), encoded by SAC1 [YKL212W]. PMID 22345606.
- H2O + 1-phosphatidyl-1D-myo-inositol 3-phosphate (1-16:0, 2-16:1) => phosphate + 2 H+ + 1-phosphatidyl-1D-myo-inositol (1-16:0, 2-16:1) in the Golgi membrane. PI 3-P phosphatase (1-16:0, 2-16:1), Golgi membrane (EC 3.1.3.-), encoded by SAC1 [YKL212W]. PMID 22345606.
- H+ + 1-phosphatidyl-1D-myo-inositol (1-16:0, 2-16:1) + ATP => ADP + 1-phosphatidyl-1D-myo-inositol 4-phosphate (1-16:0, 2-16:1) in the Golgi membrane. phosphatidylinositol 4-kinase (1-16:0, 2-16:1), Golgi membrane (EC 2.7.1.67), encoded by FRQ1 [YDR373W] and PIK1 [YNL267W]. PMID 22345606.
- H2O + 1-phosphatidyl-1D-myo-inositol 4-phosphate (1-16:0, 2-16:1) => phosphate + 2 H+ + 1-phosphatidyl-1D-myo-inositol (1-16:0, 2-16:1) in the Golgi membrane. PI 4-P phosphatase (1-16:0, 2-16:1), Golgi membrane (EC 3.1.3.-), encoded by SAC1 [YKL212W]. PMID 22345606.
- H2O + 1-phosphatidyl-1D-myo-inositol 3-phosphate (1-16:1, 2-16:1) => phosphate + 2 H+ + 1-phosphatidyl-1D-myo-inositol (1-16:1, 2-16:1) in the Golgi membrane. PI 3-P phosphatase (1-16:1, 2-16:1), Golgi membrane (EC 3.1.3.-), encoded by SAC1 [YKL212W]. PMID 22345606.
- H+ + ATP + 1-phosphatidyl-1D-myo-inositol (1-16:1, 2-16:1) => ADP + 1-phosphatidyl-1D-myo-inositol 4-phosphate (1-16:1, 2-16:1) in the Golgi membrane. phosphatidylinositol 4-kinase (1-16:1, 2-16:1), Golgi membrane (EC 2.7.1.67), encoded by FRQ1 [YDR373W] and PIK1 [YNL267W]. PMID 22345606.
- H2O + 1-phosphatidyl-1D-myo-inositol 4-phosphate (1-16:1, 2-16:1) => phosphate + 2 H+ + 1-phosphatidyl-1D-myo-inositol (1-16:1, 2-16:1) in the Golgi membrane. PI 4-P phosphatase (1-16:1, 2-16:1), Golgi membrane (EC 3.1.3.-), encoded by SAC1 [YKL212W]. PMID 22345606.
- H2O + 1-phosphatidyl-1D-myo-inositol 3-phosphate (1-18:0, 2-16:1) => phosphate + 2 H+ + 1-phosphatidyl-1D-myo-inositol (1-18:0, 2-16:1) in the Golgi membrane. PI 3-P phosphatase (1-18:0, 2-16:1), Golgi membrane (EC 3.1.3.-), encoded by SAC1 [YKL212W]. PMID 22345606.
- H+ + ATP + 1-phosphatidyl-1D-myo-inositol (1-18:0, 2-16:1) => ADP + 1-phosphatidyl-1D-myo-inositol 4-phosphate (1-18:0, 2-16:1) in the Golgi membrane. phosphatidylinositol 4-kinase (1-18:0, 2-16:1), Golgi membrane (EC 2.7.1.67), encoded by FRQ1 [YDR373W] and PIK1 [YNL267W]. PMID 22345606.
- H2O + 1-phosphatidyl-1D-myo-inositol 4-phosphate (1-18:0, 2-16:1) => phosphate + 2 H+ + 1-phosphatidyl-1D-myo-inositol (1-18:0, 2-16:1) in the Golgi membrane. PI 4-P phosphatase (1-18:0, 2-16:1), Golgi membrane (EC 3.1.3.-), encoded by SAC1 [YKL212W]. PMID 22345606.
- H2O + 1-phosphatidyl-1D-myo-inositol 3-phosphate (1-18:1, 2-16:1) => phosphate + 2 H+ + 1-phosphatidyl-1D-myo-inositol (1-18:1, 2-16:1) in the Golgi membrane. PI 3-P phosphatase (1-18:1, 2-16:1), Golgi membrane (EC 3.1.3.-), encoded by SAC1 [YKL212W]. PMID 22345606.
- H+ + ATP + 1-phosphatidyl-1D-myo-inositol (1-18:1, 2-16:1) => ADP + 1-phosphatidyl-1D-myo-inositol 4-phosphate (1-18:1, 2-16:1) in the Golgi membrane. phosphatidylinositol 4-kinase (1-18:1, 2-16:1), Golgi membrane (EC 2.7.1.67), encoded by FRQ1 [YDR373W] and PIK1 [YNL267W]. PMID 22345606.
- H2O + 1-phosphatidyl-1D-myo-inositol 4-phosphate (1-18:1, 2-16:1) => phosphate + 2 H+ + 1-phosphatidyl-1D-myo-inositol (1-18:1, 2-16:1) in the Golgi membrane. PI 4-P phosphatase (1-18:1, 2-16:1), Golgi membrane (EC 3.1.3.-), encoded by SAC1 [YKL212W]. PMID 22345606.
- H2O + 1-phosphatidyl-1D-myo-inositol 3-phosphate (1-16:0, 2-18:1) => phosphate + 2 H+ + 1-phosphatidyl-1D-myo-inositol (1-16:0, 2-18:1) in the Golgi membrane. PI 3-P phosphatase (1-16:0, 2-18:1), Golgi membrane (EC 3.1.3.-), encoded by SAC1 [YKL212W]. PMID 22345606.
- H+ + ATP + 1-phosphatidyl-1D-myo-inositol (1-16:0, 2-18:1) => ADP + 1-phosphatidyl-1D-myo-inositol 4-phosphate (1-16:0, 2-18:1) in the Golgi membrane. phosphatidylinositol 4-kinase (1-16:0, 2-18:1), Golgi membrane (EC 2.7.1.67), encoded by FRQ1 [YDR373W] and PIK1 [YNL267W]. PMID 22345606.
- H2O + 1-phosphatidyl-1D-myo-inositol 4-phosphate (1-16:0, 2-18:1) => phosphate + 2 H+ + 1-phosphatidyl-1D-myo-inositol (1-16:0, 2-18:1) in the Golgi membrane. PI 4-P phosphatase (1-16:0, 2-18:1), Golgi membrane (EC 3.1.3.-), encoded by SAC1 [YKL212W]. PMID 22345606.
- H2O + 1-phosphatidyl-1D-myo-inositol 3-phosphate (1-16:1, 2-18:1) => phosphate + 2 H+ + 1-phosphatidyl-1D-myo-inositol (1-16:1, 2-18:1) in the Golgi membrane. PI 3-P phosphatase (1-16:1, 2-18:1), Golgi membrane (EC 3.1.3.-), encoded by SAC1 [YKL212W]. PMID 22345606.

Subsystem: Inositol phosphate metabolism